Fatty acid biosynthesis in Lacticaseibacillus rhamnosus
Subsystem of Lactobacillus rhamnosus strain CLS17 (Tjmoutinho/Lactobacillus), a genome-scale metabolic model of Lacticaseibacillus rhamnosus. It holds 12 reactions and 5 genes.
The model file names no subsystems; reactions are grouped by the subsystem or pathway that their identifiers have in BiGG, VMH, KEGG or MetaCyc, so a group may be only a fragment of its pathway.

1. [Acyl-carrier-protein] acetyltransferase (rxn05458_c)
   CoA + H+ + hexadecanoyl-acp <=> Palmitoyl-CoA + ACP  (cytosol)
   Genes: 47715__SBML_DOTYSBML_DOT__peg_._2346

2. Malonyl-CoA:[acyl-carrier-protein] S-malonyltransferase (rxn05465_c), EC 2.3.1.39, 2.3.1.85, 2.3.1.86
   H+ + Malonyl-CoA + ACP <=> CoA + Malonyl-acyl-carrierprotein-  (cytosol)
   Genes: 47715__SBML_DOTYSBML_DOT__peg_._2346

3. butyryl-[acyl-carrier protein]:malonyl-[acyl-carrier-protein] C-acyltransferase (decarboxylating) (rxn05346_c), EC 2.3.1.179, 2.3.1.180, 2.3.1.41
   Butyryl-ACP + Malonyl-acyl-carrierprotein- => CO2 + 3-Oxohexanoyl-[acp] + ACP  (cytosol)
   Genes: 47715__SBML_DOTYSBML_DOT__peg_._2343 and 47715__SBML_DOTYSBML_DOT__peg_._2348

4. acetyl-CoA:[acyl-carrier-protein] S-acetyltransferase (rxn05349_c), EC 2.3.1.179, 2.3.1.180, 2.3.1.38
   Acetyl-CoA + ACP <=> CoA + Acetyl-ACP  (cytosol)
   Genes: 47715__SBML_DOTYSBML_DOT__peg_._2343 and 47715__SBML_DOTYSBML_DOT__peg_._2348

5. Acyl-[acyl-carrier-protein]:malonyl-[acyl-carrier-protein] C-acyltransferase (decarboxylating) (rxn05347_c), EC 2.3.1.179, 2.3.1.180, 2.3.1.41
   Malonyl-acyl-carrierprotein- + Acetyl-ACP => CO2 + Acetoacetyl-ACP + ACP  (cytosol)
   Genes: 47715__SBML_DOTYSBML_DOT__peg_._2343 and 47715__SBML_DOTYSBML_DOT__peg_._2348

6. hexanoyl-[acyl-carrier protein]:malonyl-[acyl-carrier-protein] C-acyltransferase (decarboxylating) (rxn05350_c), EC 2.3.1.179, 2.3.1.180, 2.3.1.41
   H+ + Hexanoyl-ACP + Malonyl-acyl-carrierprotein- => CO2 + 3-oxooctanoyl-acp + ACP  (cytosol)
   Genes: 47715__SBML_DOTYSBML_DOT__peg_._2343 and 47715__SBML_DOTYSBML_DOT__peg_._2348

7. Decanoyl-[acyl-carrier protein]:malonyl-[acyl-carrier-protein] C-acyltransferase (decarboxylating) (rxn05348_c), EC 2.3.1.179, 2.3.1.180, 2.3.1.41
   Decanoyl-ACP + Malonyl-acyl-carrierprotein- => CO2 + 3-oxododecanoyl-acp + ACP  (cytosol)
   Genes: 47715__SBML_DOTYSBML_DOT__peg_._2343 and 47715__SBML_DOTYSBML_DOT__peg_._2348

8. dodecanoyl-[acyl-carrier-protein]:malonyl-[acyl-carrier-protein] C-acyltransferase (decarboxylating) (rxn05345_c), EC 2.3.1.179, 2.3.1.180, 2.3.1.41
   Dodecanoyl-ACP + Malonyl-acyl-carrierprotein- => CO2 + 3-oxotetradecanoyl-acp + ACP  (cytosol)
   Genes: 47715__SBML_DOTYSBML_DOT__peg_._2343 and 47715__SBML_DOTYSBML_DOT__peg_._2348

9. Tetradecanoyl-[acyl-carrier protein]:malonyl-[acyl-carrier-protein] C-acyltransferase (decarboxylating) (rxn05344_c), EC 2.3.1.179, 2.3.1.180, 2.3.1.41
   Myristoyl-ACP + Malonyl-acyl-carrierprotein- => CO2 + 3-oxohexadecanoyl-acp + ACP  (cytosol)
   Genes: 47715__SBML_DOTYSBML_DOT__peg_._2343 and 47715__SBML_DOTYSBML_DOT__peg_._2348

10. Octanoyl-[acyl-carrier protein]:malonyl-[acyl-carrier-protein] C-acyltransferase (decarboxylating) (rxn05343_c), EC 2.3.1.179, 2.3.1.180, 2.3.1.41
   Octanoyl-ACP + Malonyl-acyl-carrierprotein- => CO2 + 3-oxodecanoyl-acp + ACP  (cytosol)
   Genes: 47715__SBML_DOTYSBML_DOT__peg_._2343 and 47715__SBML_DOTYSBML_DOT__peg_._2348

11. Palmitate:CoA ligase (AMP-forming) (rxn00947_c), EC 6.2.1.3
   ATP + CoA + Palmitate => PPi + AMP + H+ + Palmitoyl-CoA  (cytosol)
   Genes: 47715__SBML_DOTYSBML_DOT__peg_._1496

12. Acetyl-CoA:carbon-dioxide ligase (ADP-forming) (rxn00533_c), EC 6.4.1.2
   ATP + Acetyl-CoA + H2CO3 <=> ADP + Phosphate + H+ + Malonyl-CoA  (cytosol)
   Genes: 47715__SBML_DOTYSBML_DOT__peg_._2729

Genes: 47715__SBML_DOTYSBML_DOT__peg_._2343, 47715__SBML_DOTYSBML_DOT__peg_._2348, 47715__SBML_DOTYSBML_DOT__peg_._2346, 47715__SBML_DOTYSBML_DOT__peg_._1496, 47715__SBML_DOTYSBML_DOT__peg_._2729